Escherichia coli str. K-12 substr. MG1655 (brsynth/rpExtractSink): seed:Branched-Chain Amino Acid Biosynthesis
Organism: Escherichia coli K-12
8 reactions and 11 genes.
The model file names no subsystems; reactions are grouped by the subsystem or pathway that their identifiers have in BiGG, VMH, KEGG or MetaCyc, so a group may be only a fragment of its pathway.

- L-threonine → NH4(+) + 2-oxobutanoate in the cytoplasm. R32A68C5A (EC 4.3.1.19), encoded by ILVA_ECOLI or SDHL_ECOLI or SDHM_ECOLI or TDCB_ECOLI. Rhea 22108, 22109; KEGG R00996; MetaNetX MNXR104714.
- H(+) + (2S)-2-isopropyl-3-oxosuccinate → CO2 + 4-methyl-2-oxopentanoate in the cytoplasm. R8F26F3B4 (EC 1.1.1.85), encoded by LEU3_ECOLI. Rhea 25078, 25079; KEGG R01652; MetaNetX MNXR102180.
- 4-methyl-2-oxopentanoate + L-glutamate → L-leucine + 2-oxoglutarate in the cytoplasm. R39997F27 (EC 2.6.1.42, 2.6.1.6, 2.6.1.67), encoded by ILVE_ECOLI or TYRB_ECOLI. Rhea 18321, 18322; KEGG R01090; MetaNetX MNXR96229.
- L-valine + 2-oxoglutarate ⇌ 3-methyl-2-oxobutanoate + L-glutamate in the cytoplasm. R16FBD0E6 (EC 2.6.1.42, 2.6.1.6), encoded by ILVE_ECOLI. Rhea 24813, 24814; KEGG R01214; MetaNetX MNXR96230.
- H2O + acetyl-CoA + 3-methyl-2-oxobutanoate → H(+) + CoA + 2-isopropylmalate(2-) in the cytoplasm. R29755C50 (EC 2.3.3.13, 4.1.3.12), encoded by LEU1_ECOLI. MetaNetX MNXR132738.
- 2-isopropylmalate(2-) ⇌ 2-isopropylmaleate + H2O in the cytoplasm. R13C0B7E5 (EC 4.2.1.33), encoded by LEUC_ECOLI and LEUD_ECOLI. MetaNetX MNXR132709.
- 3-methyl-2-oxobutanoate + L-alanine → L-valine + pyruvate in the cytoplasm. RF6DE0874 (EC 2.6.1.66), encoded by AVTA_ECOLI. Rhea 22912, 22913; KEGG R01215; MetaNetX MNXR105217.
- 2-oxoglutarate + L-isoleucine ⇌ (S)-3-methyl-2-oxopentanoate + L-glutamate in the cytoplasm. R910B980C (EC 2.6.1.42), encoded by ILVE_ECOLI. Rhea 24801, 24802; KEGG R02199; MetaNetX MNXR96228.

Genes: LEUC_ECOLI, LEUD_ECOLI, ILVE_ECOLI, LEU1_ECOLI, ILVA_ECOLI, SDHL_ECOLI, SDHM_ECOLI, TDCB_ECOLI, TYRB_ECOLI, LEU3_ECOLI, AVTA_ECOLI